Path2Models BMID000000142393: Arachidonic acid metabolism
Organism: Actinoplanes sp. (strain ATCC 31044 / CBS 674.73 / SE50/110)
3 reactions and 3 genes.
The model assigns no subsystems; reactions are grouped by the KEGG pathway of their KEGG reaction, so a group may be only a fragment of its pathway. Arrows are two-way because the pipeline did not curate directions.

- 15(S)-HPETE(1-) + 2 glutathione <-> glutathione disulfide(2-) + H2O + 15(S)-HETE(1-) in the intracellular. Glutathione: 15-HPETE oxidoreductase (EC 1.11.1.9), encoded by ACPL_1696. KEGG R07035.
- 2 glutathione + 5(S)-HPTE <-> glutathione disulfide(2-) + H2O + 5-hydroxy-6E,8Z,11Z,14Z-icosatetraenoate in the intracellular. Glutathione: 5-HPETE oxidoreductase (EC 1.11.1.9), encoded by ACPL_1696. KEGG R07034.
- H(+) + an L-amino acid + leukotriene C4 <-> 5-L-glutamyl amino acid + leukotriene D4 in the intracellular. (5-Glutamyl)-peptide:amino-acid 5-glutamyltransferase (EC 2.3.2.2), encoded by ACPL_6641 or ACPL_733. KEGG R03867.

Genes: ACPL_1696, ACPL_6641, ACPL_733